seleno-amino acid detoxification and volatilization III in Brevundimonas naejangsanensis
Subsystem of Brevundimonas-naejangsanensis (paromita98/RECONSTRUCTION-OF-GENOME-SCALE-METABOLIC-MODEL), a genome-scale metabolic model of Brevundimonas naejangsanensis. It holds 4 reactions and 5 genes.

reaction | equation | compartment | EC | gene rule | PMID
L-methionine methanethiol-lyase (deaminating;2-oxobutanoate-forming) | H2O + L-Methionine → NH3 + MTTL + 2-Oxobutyrate | cytosol | 4.4.1.11 | NZ_CP032707_1_117139_118419 or NZ_CP032707_1_2207076_2208209 or NZ_CP032707_1_457311_458441 or NZ_CP032707_1_954605_955834 | -
Selenomethionine methanethiol-lyase (deaminating) | H2O + Selenomethionine ⇌ NH3 + 2-Oxobutyrate + Methaneselenol | cytosol | 4.4.1.1, 4.2.1.15 | NZ_CP032707_1_117139_118419 or NZ_CP032707_1_2207085_2208209 or NZ_CP032707_1_457311_458441 or NZ_CP032707_1_954605_955834 | -
L-methionine methanethiol-lyase | L-Methionine ⇌ MTTL + 2-Aminobut-2-enoate | cytosol | 4.4.1.11 | NZ_CP032707_1_117139_118419 or NZ_CP032707_1_2207076_2208209 or NZ_CP032707_1_457311_458441 or NZ_CP032707_1_954605_955834 | -
2-Aminobut-2-enoate aminohydrolase (spontaneous) | H2O + 2-Aminobut-2-enoate → NH3 + 2-Oxobutyrate | cytosol | 4.4.1.1, 4.2.1.15 | NZ_CP032707_1_117139_118419 or NZ_CP032707_1_2207085_2208209 or NZ_CP032707_1_457311_458441 or NZ_CP032707_1_954605_955834 | -